# Valine, leucine and isoleucine degradation - Escherichia coli K-12 DH10B
KEGG pathway ecd00280
Organism: Escherichia coli K-12 DH10B (Prokaryotes > Bacteria > Enterobacteria > Escherichia)
The steps and any description are KEGG's general ones. This genome's genes are matched to them by orthology.
Class: Metabolism > Amino acid metabolism

Reactions:
* L-Leucine <=> 4-Methyl-2-oxopentanoate. L-Leucine + 2-Oxoglutarate <=> 4-Methyl-2-oxopentanoate + L-Glutamate (R01090, EC 2.6.1.42). Catalysed by branched-chain amino acid aminotransferase: ilvE (ECDH10B_3959).
* Enzyme N6-(dihydrolipoyl)lysine => Enzyme N6-(lipoyl)lysine. Enzyme N6-(dihydrolipoyl)lysine + NAD+ <=> Enzyme N6-(lipoyl)lysine + NADH + H+ (R07618, EC 1.8.1.4). Catalysed by dihydrolipoyl dehydrogenase: lpd (ECDH10B_0096).
* 2-Methylbut-2-enoyl-CoA => (2S,3S)-3-Hydroxy-2-methylbutanoyl-CoA. (2S,3S)-3-Hydroxy-2-methylbutanoyl-CoA <=> 2-Methylbut-2-enoyl-CoA + H2O (R04204, EC 4.2.1.17). Catalysed by enoyl-CoA hydratase: paaF (ECDH10B_1518); 3-hydroxyacyl-CoA dehydrogenase / enoyl-CoA hydratase / 3-hydroxybutyryl-CoA epimerase: fadJ (ECDH10B_2504); 3-hydroxyacyl-CoA dehydrogenase / enoyl-CoA hydratase / 3-hydroxybutyryl-CoA epimerase / enoyl-CoA isomerase: fadB (ECDH10B_4035).
* (2S,3S)-3-Hydroxy-2-methylbutanoyl-CoA <=> 2-Methylacetoacetyl-CoA. (2S,3S)-3-Hydroxy-2-methylbutanoyl-CoA + NAD+ <=> 2-Methylacetoacetyl-CoA + NADH + H+ (R04203, EC 1.1.1.35). Catalysed by 3-hydroxyacyl-CoA dehydrogenase / enoyl-CoA hydratase / 3-hydroxybutyryl-CoA epimerase: fadJ; 3-hydroxyacyl-CoA dehydrogenase / enoyl-CoA hydratase / 3-hydroxybutyryl-CoA epimerase / enoyl-CoA isomerase: fadB.
* 2-Methylacetoacetyl-CoA => Propanoyl-CoA + Acetyl-CoA. Propanoyl-CoA + Acetyl-CoA <=> CoA + 2-Methylacetoacetyl-CoA (R00927, EC 2.3.1.16). Catalysed by acetyl-CoA acyltransferase: yfcY (ECDH10B_2505), fadA (ECDH10B_4034).
* Acetyl-CoA <=> Acetoacetyl-CoA. 2 Acetyl-CoA <=> CoA + Acetoacetyl-CoA (R00238, EC 2.3.1.16, 2.3.1.9). Catalysed by acetyl-CoA C-acetyltransferase: atoB (ECDH10B_2382), yqeF (ECDH10B_3016); acetyl-CoA acyltransferase: yfcY, fadA.
* 2-Methylprop-2-enoyl-CoA => (S)-3-Hydroxyisobutyryl-CoA. 2-Methylprop-2-enoyl-CoA + H2O <=> (S)-3-Hydroxyisobutyryl-CoA (R04224, EC 4.2.1.17). Catalysed by enoyl-CoA hydratase: paaF; 3-hydroxyacyl-CoA dehydrogenase / enoyl-CoA hydratase / 3-hydroxybutyryl-CoA epimerase: fadJ; 3-hydroxyacyl-CoA dehydrogenase / enoyl-CoA hydratase / 3-hydroxybutyryl-CoA epimerase / enoyl-CoA isomerase: fadB.
* 3-Methylcrotonyl-CoA <=> 3-Hydroxyisovaleryl-CoA. 3-Hydroxyisovaleryl-CoA <=> 3-Methylcrotonyl-CoA + H2O (R04137, EC 4.2.1.17). Catalysed by enoyl-CoA hydratase: paaF; 3-hydroxyacyl-CoA dehydrogenase / enoyl-CoA hydratase / 3-hydroxybutyryl-CoA epimerase: fadJ; 3-hydroxyacyl-CoA dehydrogenase / enoyl-CoA hydratase / 3-hydroxybutyryl-CoA epimerase / enoyl-CoA isomerase: fadB.
* L-Valine <=> 3-Methyl-2-oxobutanoic acid. L-Valine + 2-Oxoglutarate <=> 3-Methyl-2-oxobutanoic acid + L-Glutamate (R01214, EC 2.6.1.42). Catalysed by branched-chain amino acid aminotransferase: ilvE.
* L-Isoleucine <=> (S)-3-Methyl-2-oxopentanoic acid. L-Isoleucine + 2-Oxoglutarate <=> (S)-3-Methyl-2-oxopentanoic acid + L-Glutamate (R02199, EC 2.6.1.42). Catalysed by branched-chain amino acid aminotransferase: ilvE.
* L-3-Aminoisobutanoate <=> (S)-Methylmalonate semialdehyde. L-3-Aminoisobutanoate + 2-Oxoglutarate <=> (S)-Methylmalonate semialdehyde + L-Glutamate (R04188, EC 2.6.1.22). Catalysed by 4-aminobutyrate aminotransferase / (S)-3-amino-2-methylpropionate transaminase / 5-aminovalerate transaminase: gabT (ECDH10B_2829).
